One subsystem of AGORA2 Escherichia coli DEC3C, a genome-scale metabolic model of Escherichia coli DEC3C, version 2.01: 23 reactions and 22 genes.

reaction | equation | compartment | EC | gene rule | PMID
Carbamoyl-Phosphate Synthase (Glutamine-Hydrolysing) | 2 ATP + L-glutamine + H2O + Bicarbonate => 2 ADP + Carbamoyl phosphate + L-glutamate + 2 H+ + phosphate | cytosol | 6.3.5.5 | 868145.3.237_4.peg or 868145.3.238_1.peg | -
aspartate carbamoyltransferase | L-aspartate + Carbamoyl phosphate => N-Carbamoyl-L-aspartate + H+ + phosphate | cytosol | 2.1.3.2 | 868145.3.47_5.peg | -
Dihydroorotase | (S)-dihydroorotate + H2O <=> N-Carbamoyl-L-aspartate + H+ | cytosol | 3.5.2.3 | 868145.3.1782_6.peg | -
CTP Synthase (Glutamine) | ATP + L-glutamine + H2O + UTP => ADP + CTP + L-glutamate + 2 H+ + phosphate | cytosol | 6.3.4.2 | 868145.3.3957_19.peg | -
dihydoorotic acid dehydrogenase (quinone8) | (S)-dihydroorotate + Ubiquinone-8 => Orotate + Ubiquinol-8 | cytosol | 1.3.5.2 | 868145.3.1224_12.peg | -
Orotidine-5-phosphate pyrophosphate phosphoribosyltransferase | Orotate + 5-Phospho-alpha-D-ribose 1-diphosphate => Orotidine 5-phosphate + Diphosphate | cytosol | 2.4.2.10 | 868145.3.4860_13.peg | -
Orotidine-5-Phosphate Decarboxylase | H+ + Orotidine 5-phosphate => CO2 + UMP | cytosol | 4.1.1.23 | 868145.3.2487_14.peg | -
dihydroorotic acid (menaquinone-8) | (S)-dihydroorotate + Menaquinone 8 => Menaquinol 8 + Orotate | cytosol | 1.3.5.2 | 868145.3.1224_12.peg | -
Uridine Kinase (ATP:Uridine) | ATP + Uridine => ADP + H+ + UMP | cytosol | 2.7.1.213, 2.7.1.48 | BC35_RS11190 or WP_001295424.1 or (WP_000808389.1 or BC35_RS07620) | -
cytidine kinase (dCTP:Cytidine) | Cytidine + dCTP => CMP + dCDP + H+ | cytosol | 2.7.1.48 | BC35_RS11190 or (WP_000808389.1 or BC35_RS07620) | -
cytidine kinase (dUTP:Cytidine) | Cytidine + dUTP => CMP + dUDP + H+ | cytosol | 2.7.1.48 | BC35_RS11190 or (BC35_RS07620 or WP_000808389.1) | -
cytidine kinase (dATP:Cytidine) | Cytidine + dATP => CMP + dADP + H+ | cytosol | 2.7.1.48 | BC35_RS11190 or (WP_000808389.1 or BC35_RS07620) | -
cytidine kinase (dGTP:Cytidine) | Cytidine + dGTP => CMP + dGDP + H+ | cytosol | 2.7.1.48 | BC35_RS11190 or (WP_000808389.1 or BC35_RS07620) | -
cytidine kinase (dTTP:Cytidine) | Cytidine + dTTP => CMP + dTDP + H+ | cytosol | 2.7.1.48 | BC35_RS11190 or (BC35_RS07620 or WP_000808389.1) | -
uridine kinase (GTP:Uridine) | GTP + Uridine => GDP + H+ + UMP | cytosol | 2.7.1.48 | BC35_RS11190 or WP_001295424.1 or (BC35_RS07620 or WP_000808389.1) | -
uridine kinase (ITP:Uridine) | ITP(3-) + Uridine => H+ + IDP(3-) + UMP | cytosol | 2.7.1.48 | BC35_RS11190 or WP_001295424.1 or (BC35_RS07620 or WP_000808389.1) | -
uridine kinase (UTP:Uridine) | Uridine + UTP => H+ + UDP + UMP | cytosol | 2.7.1.48 | BC35_RS11190 or (WP_000808389.1 or BC35_RS07620) | -
uridine kinase (dCTP:Uridine) | dCTP + Uridine => dCDP + H+ + UMP | cytosol | 2.7.1.48 | BC35_RS11190 or (BC35_RS07620 or WP_000808389.1) | -
uridine kinase (dUTP:Uridine) | dUTP + Uridine => dUDP + H+ + UMP | cytosol | 2.7.1.48 | BC35_RS11190 or (BC35_RS07620 or WP_000808389.1) | -
uridine kinase (dATP:Uridine) | dATP + Uridine => dADP + H+ + UMP | cytosol | 2.7.1.48 | BC35_RS11190 or (WP_000808389.1 or BC35_RS07620) | -
uridine kinase (dGTP:Uridine) | dGTP + Uridine => dGDP + H+ + UMP | cytosol | 2.7.1.48 | BC35_RS11190 or (BC35_RS07620 or WP_000808389.1) | -
uridine kinase (dTTP:Uridine) | dTTP + Uridine => dTDP + H+ + UMP | cytosol | 2.7.1.48 | BC35_RS11190 or (WP_000808389.1 or BC35_RS07620) | -
yUMP synthetase | alpha-D-Ribose 5-phosphate + uracil <=> H2O + Pseudouridine 5-phosphate | cytosol | 4.2.1.70 | (BC35_RS05770 and BC35_RS09665) or ((WP_000079092.1 or BC35_RS17330) and (WP_000846342.1 or BC35_RS17010) and BC35_RS23665 and BC35_RS10290 and BC35_RS14110 and BC35_RS16435) | -

Genes: 868145.3.47_5.peg, 868145.3.237_4.peg, 868145.3.238_1.peg, 868145.3.3957_19.peg, 868145.3.1224_12.peg, 868145.3.1782_6.peg, 868145.3.2487_14.peg, 868145.3.4860_13.peg, BC35_RS11190, WP_001295424.1, WP_000808389.1, BC35_RS07620, BC35_RS05770, BC35_RS09665, WP_000079092.1, BC35_RS17330, WP_000846342.1, BC35_RS17010, BC35_RS23665, BC35_RS10290, BC35_RS14110, BC35_RS16435

Subsystem: Pyrimidine synthesis